Methionine Metabolism in an organism or community that the file does not name
Subsystem of draft (petemeng/metagenomics-best-practices), a genome-scale metabolic model of an organism or community that the file does not name. It holds 22 reactions and 23 genes.
The model file names no subsystems; reactions are grouped by the subsystem or pathway that their identifiers have in BiGG, VMH, KEGG or MetaCyc, so a group may be only a fragment of its pathway.

reaction | equation | compartment | EC | gene rule | PMID
HSERTA: Homoserine O trans acetylase | Acetyl-CoA + L-Homoserine → O Acetyl L homoserine + CoA | cytosol | 2.3.1.31 | SGB_006__k141_57097_4 | -
AHSERL2: O acetylhomoserine  thiol  lyase | O Acetyl L homoserine + Hydrogen sulfide → Acetate + H+ + L-Homocysteine | cytosol | 2.5.1.49 | SGB_006__k141_55943_1 | -
CYSTS: Cystathionine beta synthase | L-Homocysteine + L-Serine → L-Cystathionine + H2O | cytosol | 4.2.1.22 | SGB_006__k141_52763_3 | -
CYSTGL: Cystathionine g lyase | L-Cystathionine + H2O → 2-Oxobutanoate + L-Cysteine + Ammonium | cytosol | 4.4.1.1 | SGB_006__k141_57235_3 | -
SHSL1: O-succinylhomoserine lyase (L-cysteine) | L-Cysteine + O-Succinyl-L-homoserine → L-Cystathionine + H+ + Succinate | cytosol | 2.5.1.48 | SGB_006__k141_37740_1 | -
CYSTL: Cystathionine b-lyase | L-Cystathionine + H2O → L-Homocysteine + Ammonium + Pyruvate | cytosol | 4.4.1.8 | SGB_006__k141_53070_2 or SGB_006__k141_57235_3 | -
HCYSMT: Homocysteine S-methyltransferase | S-Adenosyl-L-methionine + L-Homocysteine → S-Adenosyl-L-homocysteine + H+ + L-Methionine | cytosol | 2.1.1.10 | SGB_006__k141_22029_5 or SGB_006__k141_52763_3 | -
AHCYSNS: S-adenosylhomocysteine nucleosidase | S-Adenosyl-L-homocysteine + H2O → Adenine + S-Ribosyl-L-homocysteine | cytosol | 3.2.2.9 | SGB_006__k141_42138_2 | -
RHCCE: S-ribosylhomocysteine cleavage enzyme | S-Ribosyl-L-homocysteine → 4,5-dihydroxy-2,3-pentanedione + L-Homocysteine | cytosol | 4.4.1.21 | SGB_006__k141_55943_7 | -
DHPTDCs2: 4,5-dihydroxy-2,3-pentanedione cyclization (spontaneous) | 4,5-dihydroxy-2,3-pentanedione → (2R,4S)-2-methyl-2,4-dihydroxydihydrofuran-3-one | cytosol | - | none (spontaneous) | -
MTHTHFSs: (2R,4S)-2-methyl-2,3,3,4-tetrahydroxytetrahydrofuran synthesis (spontaneous) | H2O + (2R,4S)-2-methyl-2,4-dihydroxydihydrofuran-3-one → (2R,4S)-2-methyl-2,3,3,4-tetrahydroxytetrahydrofuran | cytosol | - | none (spontaneous) | -
HCYSMT2: Homocysteine Methyltransferase | L-Homocysteine + S-Methyl-L-methionine → H+ + 2 L-Methionine | cytosol | 2.1.1.10 | SGB_006__k141_52763_3 | -
METAT: Methionine adenosyltransferase | ATP + H2O + L-Methionine → S-Adenosyl-L-methionine + Phosphate + Diphosphate | cytosol | 2.5.1.6 | SGB_006__k141_29989_6 or SGB_006__k141_43788_2 | -
CYTOM: Cytosine 5 methyltransferase | S-Adenosyl-L-methionine + Cytosine ⇌ 5-Methylcytosine + S-Adenosyl-L-homocysteine + H+ | cytosol | 2.1.1.37 | SGB_006__k141_52402_15 | -
METGL: Methionine g lyase | H2O + L-Methionine → 2-Oxobutanoate + Methanethiol + Ammonium | cytosol | 4.4.1.11 | SGB_006__k141_43602_2 or SGB_006__k141_57235_3 | -
METOX1s: Methionine oxidation (spontaneous) | Hydrogen peroxide + L-Methionine → H2O + L-Methionine Sulfoxide | cytosol | - | none (spontaneous) | -
METSOXR1: L-methionine-S-oxide reductase | L-Methionine Sulfoxide + Reduced thioredoxin → H2O + L-Methionine + Oxidized thioredoxin | cytosol | 1.8.4.13, 1.8.4.14 | SGB_006__k141_14574_3 or SGB_006__k141_38173_2 or SGB_006__k141_42508_2 or SGB_006__k141_49845_7 or SGB_006__k141_52449_4 or SGB_006__k141_9948_6 or (SGB_006__k141_38173_2 and SGB_006__k141_38939_5) or (SGB_006__k141_38939_5 and SGB_006__k141_42508_2) or (SGB_006__k141_38939_5 and SGB_006__k141_9948_6) | -
METOX2s: Methionine oxidation 2 (spontaneous) | Hydrogen peroxide + L-Methionine → H2O + L-methionine-R-sulfoxide | cytosol | - | none (spontaneous) | -
METSOXR2: L-methionine-R-sulfoxide reductase | L-methionine-R-sulfoxide + Reduced thioredoxin → H2O + L-Methionine + Oxidized thioredoxin | cytosol | 1.8.4.14 | SGB_006__k141_14574_3 or SGB_006__k141_38173_2 or SGB_006__k141_42508_2 or SGB_006__k141_49845_7 or SGB_006__k141_9948_6 or (SGB_006__k141_38173_2 and SGB_006__k141_38939_5) or (SGB_006__k141_38939_5 and SGB_006__k141_42508_2) or (SGB_006__k141_38939_5 and SGB_006__k141_49845_7) or (SGB_006__k141_38939_5 and SGB_006__k141_9948_6) | -
METS: Methionine synthase | 5-Methyltetrahydrofolate + L-Homocysteine → H+ + L-Methionine + 5,6,7,8-Tetrahydrofolate | cytosol | 2.1.1.13 | SGB_006__k141_21752_1 or SGB_006__k141_24861_1 or SGB_006__k141_8476_1 | -
SHSL2r: O-succinylhomoserine lyase (H2S) | Hydrogen sulfide + O-Succinyl-L-homoserine ⇌ H+ + L-Homocysteine + Succinate | cytosol | 2.5.1.-, 2.5.1.48 | SGB_006__k141_55943_1 | -
HSST: Homoserine O-succinyltransferase | L-Homoserine + Succinyl-CoA → CoA + O-Succinyl-L-homoserine | cytosol | 2.3.1.46 | SGB_006__k141_57097_4 | -

Genes: SGB_006__k141_42138_2, SGB_006__k141_55943_1, SGB_006__k141_57235_3, SGB_006__k141_53070_2, SGB_006__k141_52763_3, SGB_006__k141_52402_15, SGB_006__k141_22029_5, SGB_006__k141_57097_4, SGB_006__k141_29989_6, SGB_006__k141_43788_2, SGB_006__k141_43602_2, SGB_006__k141_21752_1, SGB_006__k141_24861_1, SGB_006__k141_8476_1, SGB_006__k141_14574_3, SGB_006__k141_38173_2, SGB_006__k141_42508_2, SGB_006__k141_49845_7, SGB_006__k141_52449_4, SGB_006__k141_9948_6, SGB_006__k141_38939_5, SGB_006__k141_55943_7, SGB_006__k141_37740_1